jasmonic acid biosynthesis in an organism or community that the file does not name
Subsystem of BPE_RA10 (Devlin-Moyer/macaw), a genome-scale metabolic model of an organism or community that the file does not name. It holds 3 reactions and 1 gene.

reaction | equation | compartment | EC | gene rule | PMID
OPC4-3-ketoacyl-CoA thiolase;3-ketoacyl-CoA thiolase, peroxisomal;3-oxoacyl CoA thiolase | coenzyme A + 3-oxo-2-(cis-2'-pentenyl)-cyclopentane-1-(3-oxobutanoyl)-CoA => acetyl-CoA + (+)-7-epi-jasmonoyl-CoA | system | 2.3.1.16 | BP0668 | -
3-oxoacyl CoA thiolase;3-ketoacyl-CoA thiolase, peroxisomal;OPC6-3-ketoacyl-CoA thiolase | coenzyme A + 3-oxo-2-(cis-2'-pentenyl)-cyclopentane-1-(3-oxohexanoyl)-CoA => acetyl-CoA + 3-oxo-2-(cis-2'-pentenyl)-cyclopentane-1-butanoyl-CoA | system | 2.3.1.16 | BP0668 | -
OPC8-3-ketoacyl-CoA thiolase;3-oxoacyl CoA thiolase;3-ketoacyl-CoA thiolase, peroxisomal | coenzyme A + 3-oxo-2-(cis-2'-pentenyl)-cyclopentane-1-(3-oxooctanoyl)-CoA => acetyl-CoA + 3-oxo-2-(cis-2'-pentenyl)-cyclopentane-1-hexanoyl-CoA | system | 2.3.1.16 | BP0668 | -